One subsystem of 121114_Recon2betaRecon (opencobra/cobratoolbox), a genome-scale metabolic model of Homo sapiens: 869 reactions and 150 genes (part 1 of 6).

1. acetyl-CoA acyltransferase (hexadecanoyl-CoA), peroxisomal, EC 2.3.1.16
   CoA + 3-Oxooctadecanoyl-CoA -> Acetyl-CoA + Palmitoyl-CoA (n-C16:0CoA)  (peroxisome)
   Genes: ACAA1
   Evidence: PMID 1679347

2. carnitine O-acetyltransferase, reverse direction, peroxisomal, EC 2.3.1.7
   Acetyl-CoA + L-Carnitine <-> CoA + O-acetylcarnitine  (peroxisome)
   Genes: CRAT
   Evidence: PMID 7829107

3. RE1531, EC 2.3.1.16
   CoA + 3-oxolinoleoyl-CoA <-> Acetyl-CoA + cis,cis-palmito-7,10-dienoyl-CoA  (peroxisome)
   Genes: ACAA1
   Evidence: PMID 10407780, 7923814, 9568246, 9920399

4. RE1517, EC 1.3.99.13
   FAD + cis,cis-palmito-7,10-dienoyl-CoA <-> FADH2(2-) + trans,cis,cis-2,7,10-hexadecatrienoyl-CoA  (peroxisome)
   Genes: (ACOX1) or (ACOX3)
   Evidence: PMID 10407780, 11356167, 8973539

5. RE1522, EC 4.2.1.17
   H2O + trans,cis,cis-2,7,10-hexadecatrienoyl-CoA <-> (3S)-3-hydroxy-cis,cis-palmito-7,10-dienoyl-CoA  (peroxisome)
   Genes: EHHADH
   Evidence: PMID 10407780, 7775433, 7923814, 9568246, 9920399

6. RE1525, EC 1.1.1.35
   NAD+ + (3S)-3-hydroxy-cis,cis-palmito-7,10-dienoyl-CoA <-> H+ + NADH + 3-oxo-cis,cis-7,10-hexadecadienoyl-CoA  (peroxisome)
   Genes: (HSD17B4) or (EHHADH)
   Evidence: PMID 10407780, 7775433

7. RE1532, EC 2.3.1.16
   CoA + 3-oxo-cis,cis-7,10-hexadecadienoyl-CoA <-> Acetyl-CoA + cis,cis-myristo-5,8-dienoyl-CoA  (peroxisome)
   Genes: ACAA1
   Evidence: PMID 10407780, 7775433, 7923814, 9568246, 9920399

8. RE1518, EC 1.3.99.13
   FAD + cis,cis-myristo-5,8-dienoyl-CoA <-> FADH2(2-) + trans-2-cis,cis-5,8-tetradecatrienoyl-CoA  (peroxisome)
   Genes: (ACOX1) or (ACOX3)
   Evidence: PMID 10407780, 11356167, 8973539

9. RE1521, EC 4.2.1.17
   H2O + trans-2-cis,cis-5,8-tetradecatrienoyl-CoA <-> 3(S)-hydroxy-5Z,8Z-tetradecadienoyl-CoA  (peroxisome)
   Genes: EHHADH
   Evidence: PMID 10407780, 7923814, 9568246, 9920399

10. RE1526, EC 1.1.1.35
   NAD+ + 3(S)-hydroxy-5Z,8Z-tetradecadienoyl-CoA <-> H+ + NADH + 3-oxo-cis,cis-5,8-tetradecadienoyl-CoA  (peroxisome)
   Genes: (HSD17B4) or (EHHADH)
   Evidence: PMID 11451959

11. RE1533, EC 2.3.1.16
   CoA + 3-oxo-cis,cis-5,8-tetradecadienoyl-CoA <-> Acetyl-CoA + cis,cis-3,6-Dodecadienoyl-CoA  (peroxisome)
   Genes: ACAA1
   Evidence: PMID 10407780, 7923814, 9568246, 9920399

12. RE1573, EC 5.3.3.8
   cis,cis-3,6-Dodecadienoyl-CoA <-> trans,cis-Lauro-2,6-dienoyl-CoA  (peroxisome)
   Genes: (ECI2) or (EHHADH)
   Evidence: PMID 10407780

13. RE1520, EC 4.2.1.17
   H2O + trans,cis-Lauro-2,6-dienoyl-CoA <-> (3S)-3-hydroxydodec-cis-6-enoyl-CoA  (peroxisome)
   Genes: EHHADH
   Evidence: PMID 10407780, 7923814, 9568246, 9920399

14. RE1527
   NAD+ + (3S)-3-hydroxydodec-cis-6-enoyl-CoA <-> H+ + NADH + 3-oxolaur-6-cis-enoyl-CoA  (peroxisome)
   Genes: (HSD17B4) or (EHHADH)

15. RE1534, EC 2.3.1.16
   CoA + 3-oxolaur-6-cis-enoyl-CoA <-> Acetyl-CoA + cis-deca-4-enoyl-CoA  (peroxisome)
   Genes: ACAA1
   Evidence: PMID 10407780, 7923814, 9568246, 9920399

16. RE1519, EC 1.3.99.13
   FAD + cis-deca-4-enoyl-CoA <-> FADH2(2-) + trans,cis-deca-2,4-dienoyl-CoA  (peroxisome)
   Genes: (ACOX1) or (ACOX3)
   Evidence: PMID 10407780, 11356167, 8973539

17. RE3627, EC 1.1.1.35
   H+ + NADPH + trans,cis-deca-2,4-dienoyl-CoA <-> NADP+ + trans-3-decenoyl-CoA  (peroxisome)
   Genes: (HSD17B4) or (EHHADH)
   Evidence: PMID 11356164, 7775433

18. RE1516, EC 1.3.99.13
   FAD + linoleic coenzyme A <-> FADH2(2-) + trans,cis,cis-2,9,12-octadecatrienoyl-CoA  (peroxisome)
   Genes: (ACOX1) or (ACOX3)
   Evidence: PMID 10407780, 11356167, 8973539

19. RE1523, EC 4.2.1.17
   H2O + trans,cis,cis-2,9,12-octadecatrienoyl-CoA <-> (3S)-3-hydroxylinoleoyl-CoA  (peroxisome)
   Genes: EHHADH
   Evidence: PMID 10407780, 7923814, 9568246, 9920399

20. RE0512, EC 1.1.1.35
   NAD+ + (3S)-3-hydroxylinoleoyl-CoA <-> H+ + NADH + 3-oxolinoleoyl-CoA  (peroxisome)
   Genes: (HSD17B4) or (EHHADH)
   Evidence: PMID 7846063

21. RE2913, EC 1.3.99.3
   FAD + palmitoleyl-CoA(4-) <-> FADH2(2-) + trans,cis-hexadeca-2,9-dienoyl-CoA  (peroxisome)
   Genes: (ACOX1) or (ACOX3)
   Evidence: PMID 1047780, 11135616, 8973539

22. RE2919, EC 4.2.1.17
   H2O + trans,cis-hexadeca-2,9-dienoyl-CoA <-> (S)-3-hydroxypalmitoleoyl-CoA  (peroxisome)
   Genes: EHHADH
   Evidence: PMID 10407780, 7923814, 9568246, 9920399

23. RE2908, EC 1.1.1.35
   NAD+ + (S)-3-hydroxypalmitoleoyl-CoA <-> H+ + NADH + 3-oxopalmitoleoyl-CoA  (peroxisome)
   Genes: (HSD17B4) or (EHHADH)
   Evidence: PMID 11427448, 7923814, 8319713, 9920399

24. RE2916, EC 2.3.1.16
   CoA + 3-oxopalmitoleoyl-CoA <-> Acetyl-CoA + cis-myrist-7-enoyl-CoA  (peroxisome)
   Genes: ACAA1
   Evidence: PMID 7923814, 9568246, 9920399

25. RE2914, EC 1.3.99.3
   FAD + cis-myrist-7-enoyl-CoA <-> FADH2(2-) + trans,cis-myristo-2,7-dienoyl-CoA  (peroxisome)
   Genes: (ACOX1) or (ACOX3)
   Evidence: PMID 1047780, 11135616, 8973539

26. RE2920, EC 4.2.1.17
   H2O + trans,cis-myristo-2,7-dienoyl-CoA <-> cis-(3S)-hydroxytetradec-7-enoyl-CoA  (peroxisome)
   Genes: EHHADH
   Evidence: PMID 10407780, 7923814, 9568246, 9920399

27. RE2909, EC 1.1.1.35
   NAD+ + cis-(3S)-hydroxytetradec-7-enoyl-CoA <-> H+ + NADH + 3-oxomyrist-7-enoyl-CoA  (peroxisome)
   Genes: (HSD17B4) or (EHHADH)
   Evidence: PMID 11427448, 7923814, 8319713, 9920399

28. RE2917, EC 2.3.1.16
   CoA + 3-oxomyrist-7-enoyl-CoA <-> Acetyl-CoA + cis-laur-5-enoyl-CoA  (peroxisome)
   Genes: ACAA1
   Evidence: PMID 7923814, 9568246, 9920399

29. RE2915, EC 1.3.99.3
   FADH2(2-) + trans,cis-dodeca-2,5-dienoyl-CoA <-> FAD + cis-laur-5-enoyl-CoA  (peroxisome)
   Genes: (ACOX1) or (ACOX3)
   Evidence: PMID 1047780, 11135616, 8973539

30. RE2988, EC 2.3.1.16
   CoA + 3-oxo-dihomo-gama-linolenoyl-CoA <-> Acetyl-CoA + gamma-linolenoyl-CoA(4-)  (peroxisome)
   Genes: ACAA1
   Evidence: PMID 10407780, 7775433

31. RE2989, EC 2.3.1.16
   CoA + 3-oxo-6Z,9Z,12Z-octadecatrienoyl-CoA <-> Acetyl-CoA + 4Z,7Z,10Z-hexadecatrienoyl-CoA  (peroxisome)
   Genes: ACAA1
   Evidence: PMID 10407780, 7775433

32. RE2994, EC 1.3.3.6
   O2 + 4Z,7Z,10Z-hexadecatrienoyl-CoA -> Hydrogen peroxide + 2E,4Z,7Z,10Z-hexadecatetraenoyl-CoA  (peroxisome)
   Genes: (ACOX3) or (ACOX2) or (ACOX1)
   Evidence: PMID 10407780, 7775433

33. RE2993, EC 1.3.1.34
   H+ + NADPH + 2E,4Z,7Z,10Z-hexadecatetraenoyl-CoA <-> NADP+ + 3Z,7Z,10Z-hexadecatrienoyl-CoA  (peroxisome)
   Genes: DECR2
   Evidence: PMID 10407780, 7775433

34. RE2992, EC 5.3.3.8
   3Z,7Z,10Z-hexadecatrienoyl-CoA <-> trans,cis,cis-2,7,10-hexadecatrienoyl-CoA  (peroxisome)
   Genes: (ECI2) or (EHHADH)
   Evidence: PMID 10407780, 7775433

35. RE3097, EC 2.3.1.16
   CoA + 3-oxo-(4R,8R,12R)-trimethyl-tridecanoyl-CoA <-> Acetyl-CoA + (2R,6R,10R)-trimethyl-hendecanoyl-CoA  (peroxisome)
   Genes: ACAA1
   Evidence: PMID 11060359

36. RE3083, EC 5.1.99.4
   (2S,6R,10R)-trimethyl-hendecanoyl-CoA <-> (2R,6R,10R)-trimethyl-hendecanoyl-CoA  (peroxisome)
   Genes: AMACR
   Evidence: PMID 11060359

37. RE3139, EC 2.3.1.16
   CoA + 3-oxo-all-cis-6,9,12,15,18,21-tetracosahexaenoyl-CoA <-> Acetyl-CoA + docosa-4,7,10,13,16,19-all-cis-hexaenoyl-CoA  (peroxisome)
   Genes: ACAA1
   Evidence: PMID 11734209

38. RE3158, EC 2.3.1.16
   CoA + 3-oxo-all-cis-6,9,12,15,18-tetracosapentaenoyl-CoA <-> Acetyl-CoA + adrenoyl-CoA  (peroxisome)
   Genes: ACAA1
   Evidence: PMID 11734209

39. Beta oxidation of long chain fatty acid, EC 4.2.1.74
   5 NAD+ + 5 CoA + 2 O2 + 5 H2O + gamma-linolenoyl-CoA(4-) -> 5 H+ + 5 NADH + 5 Acetyl-CoA + Octanoyl-CoA (n-C8:0CoA) + 2 Hydrogen peroxide  (peroxisome)
   Genes: (HSD17B4 and ACAA1 and ACOX1) or (ACAA1 and ACOX1 and EHHADH) or (ACOX1 and HSD17B4 and ACAA1) or (ACOX1 and ACAA1 and EHHADH)
   Note: _5 rounds of beta ox, 3 degrees loss of saturation -> only 2 fad oxidized to fadh2 - in peroxisome, no fad, 1ste set of beta-ox is by acyl-coa oxidase (passes electrons directly to o2 -> h2o2) peroxisomal (very long chain FA) c18:3,n-6 -> c8:0, 4 step FAO lumped for 2 rounds  also includes EC 1.1.1.35, 1.1.1.211, 1.3.3.6, 4.2.1.17, 4.2.1.74 NJ

40. Octanoyl-CoA:L-carnitine O-octanoyltransferase EC:2.3.1.137
   Octanoyl-CoA (n-C8:0CoA) + L-Carnitine -> CoA + L-Octanoylcarnitine  (peroxisome)
   Evidence: PMID 1735445, 1988962, 2355017, 6361812, 7892212

41. fatty acid beta oxidation(C8-->C6)x
   NAD+ + CoA + Octanoyl-CoA (n-C8:0CoA) + O2 + H2O -> H+ + NADH + Acetyl-CoA + Hydrogen peroxide + Hexanoyl-CoA (n-C6:0CoA)  (peroxisome)
   Genes: ACOX1 and EHHADH and HSD17B4 and ACAA1
   Evidence: PMID 11411544

42. fatty acid beta oxidation(C6-->C4)x
   NAD+ + CoA + O2 + H2O + Hexanoyl-CoA (n-C6:0CoA) -> H+ + NADH + Acetyl-CoA + Hydrogen peroxide + Butanoyl-CoA  (peroxisome)
   Genes: ACOX1 and EHHADH and HSD17B4 and ACAA1
   Evidence: PMID 11356164

43. RE2997, EC 1.3.3.6
   O2 + gamma-linolenoyl-CoA(4-) -> Hydrogen peroxide + 2E,6Z,9Z,12Z-octadecatetraenoyl-CoA  (peroxisome)
   Genes: (ACOX3) or (ACOX2) or (ACOX1)
   Evidence: PMID 10407780, 7775433

44. RE2990, EC 4.2.1.17
   H2O + 2E,6Z,9Z,12Z-octadecatetraenoyl-CoA <-> 3(S)-hydroxy-6Z,9Z,12Z-octadecatrienoyl-CoA  (peroxisome)
   Genes: EHHADH
   Evidence: PMID 10407780, 7775433

45. RE2991, EC 1.1.1.35
   NAD+ + 3(S)-hydroxy-6Z,9Z,12Z-octadecatrienoyl-CoA <-> H+ + NADH + 3-oxo-6Z,9Z,12Z-octadecatrienoyl-CoA  (peroxisome)
   Genes: (HSD17B4) or (EHHADH)
   Evidence: PMID 10407780, 7775433

46. acyl-CoA oxidase (hexadecanoyl-CoA), peroxisomal, EC 1.3.3.6
   Palmitoyl-CoA (n-C16:0CoA) + O2 -> Hydrogen peroxide + (E)-hexadec-2-enoyl-CoA(4-)  (peroxisome)
   Genes: (ACOX1) or (ACOX1)
   Evidence: PMID 7876265, 8159712

47. (S)-3-Hydroxyhexadecanoyl-CoA hydro-lyase Fatty acid elongation in mitochondria / Fatty acid metabolism EC:4.2.1.17
   (E)-hexadec-2-enoyl-CoA(4-) + H2O -> (S)-3-Hydroxyhexadecanoyl-CoA  (peroxisome)
   Evidence: PMID 8012501, 8188243

48. (S)-3-Hydroxyhexadecanoyl-CoA:NAD+ oxidoreductase Fatty acid elongation in mitochondria / Fatty acid metabolism EC:1.1.1.35 EC:1.1.1.211
   NAD+ + (S)-3-Hydroxyhexadecanoyl-CoA -> H+ + NADH + 3-oxopalmitoyl-CoA(4-)  (peroxisome)
   Genes: (AI435857.1) or (PPCS)
   Evidence: PMID 10231530, 10329704, 1550553, 1651711, 7150615, 8188243, 8687463, 9553139

49. acetyl-CoA acyltransferase (tetradecanoyl-CoA), peroxisomal, EC 2.3.1.16
   CoA + 3-oxopalmitoyl-CoA(4-) -> Acetyl-CoA + Tetradecanoyl-CoA (n-C14:0CoA)  (peroxisome)
   Genes: ACAA1
   Evidence: PMID 1679347

50. EC:1.3.3.6
   Tetradecanoyl-CoA (n-C14:0CoA) + O2 -> Hydrogen peroxide + trans-tetradec-2-enoyl-CoA(4-)  (peroxisome)
   Evidence: PMID 17603022, 6240978, 7876265

51. (S)-3-Hydroxytetradecanoyl-CoA hydro-lyase Fatty acid elongation in mitochondria / Fatty acid metabolism EC:4.2.1.17
   H2O + trans-tetradec-2-enoyl-CoA(4-) -> (S)-3-Hydroxytetradecanoyl-CoA  (peroxisome)
   Evidence: PMID 8012501, 8188243

52. (S)-3-Hydroxytetradecanoyl-CoA:NAD+ oxidoreductase Fatty acid elongation in mitochondria / Fatty acid metabolism EC:1.1.1.35 EC:1.1.1.211
   NAD+ + (S)-3-Hydroxytetradecanoyl-CoA -> H+ + NADH + 3-Oxotetradecanoyl-CoA  (peroxisome)
   Genes: SPR
   Evidence: PMID 10231530, 10329704, 1550553, 1651711, 7150615, 8188243, 8687463, 9553139

53. acetyl-CoA C-acetyltransferase (dodecanoyl), peroxisomal, EC 2.3.1.16
   CoA + 3-Oxotetradecanoyl-CoA -> Acetyl-CoA + Dodecanoyl-CoA (n-C12:0CoA)  (peroxisome)
   Genes: ACAA1
   Evidence: PMID 1679347

54. EC:1.3.3.6
   Dodecanoyl-CoA (n-C12:0CoA) + O2 -> Hydrogen peroxide + trans-Dodec-2-enoyl-CoA  (peroxisome)
   Evidence: PMID 17603022, 6240978, 7876265

55. (S)-3-Hydroxydodecanoyl-CoA hydro-lyase Fatty acid elongation in mitochondria / Fatty acid metabolism EC:4.2.1.17
   H2O + trans-Dodec-2-enoyl-CoA -> (S)-3-Hydroxydodecanoyl-CoA  (peroxisome)
   Evidence: PMID 8012501, 8188243

56. (S)-3-Hydroxydodecanoyl-CoA:NAD+ oxidoreductase Fatty acid elongation in mitochondria / Fatty acid metabolism EC:1.1.1.211 EC:1.1.1.35
   NAD+ + (S)-3-Hydroxydodecanoyl-CoA -> H+ + NADH + 3-Oxododecanoyl-CoA  (peroxisome)
   Genes: (AA177072.1) or (FASN) or (OXSM)
   Evidence: PMID 10231530, 10329704, 1550553, 1651711, 7150615, 8188243, 8687463, 9553139

57. acetyl-CoA C-acyltransferase (decanoyl-CoA), peroxisomal, EC 2.3.1.16
   CoA + 3-Oxododecanoyl-CoA -> Acetyl-CoA + Decanoyl-CoA (n-C10:0CoA)  (peroxisome)
   Genes: ACAA1
   Evidence: PMID 1679347

58. EC:1.3.3.6
   Decanoyl-CoA (n-C10:0CoA) + O2 -> Hydrogen peroxide + trans-dec-2-enoyl-CoA(4-)  (peroxisome)
   Evidence: PMID 17603022, 6240978, 7876265

59. (S)-Hydroxydecanoyl-CoA hydro-lyase Fatty acid elongation in mitochondria / Fatty acid metabolism EC:4.2.1.17
   H2O + trans-dec-2-enoyl-CoA(4-) -> (S)-Hydroxydecanoyl-CoA  (peroxisome)
   Evidence: PMID 8012501, 8188243

60. (S)-Hydroxydecanoyl-CoA:NAD+ oxidoreductase Fatty acid elongation in mitochondria / Fatty acid metabolism EC:1.1.1.211 EC:1.1.1.35
   NAD+ + (S)-Hydroxydecanoyl-CoA -> H+ + NADH + 3-Oxodecanoyl-CoA  (peroxisome)
   Evidence: PMID 10231530, 10329704, 1550553, 1651711, 7150615, 8188243, 8687463, 9553139

61. acetyl-CoA C-acetyltransferase (octanoyl-CoA), peroxisomal, EC 2.3.1.16
   CoA + 3-Oxodecanoyl-CoA -> Acetyl-CoA + Octanoyl-CoA (n-C8:0CoA)  (peroxisome)
   Genes: ACAA1
   Evidence: PMID 1679347

62. fatty acid beta oxidation(C10-->C8)x
   NAD+ + CoA + Decanoyl-CoA (n-C10:0CoA) + O2 + H2O -> H+ + NADH + Acetyl-CoA + Octanoyl-CoA (n-C8:0CoA) + Hydrogen peroxide  (peroxisome)
   Genes: ACOX1 and EHHADH and HSD17B4 and ACAA1
   Evidence: PMID 11411544
   Note: CPT1,CACT and CPT2 in mitochondria then tranports it to mitochondrial matrix where it is further oxidized.

63. fatty acid beta xoidation(C12:1-->C10)x
   NAD+ + CoA + H2O + trans-Dodec-2-enoyl-CoA -> H+ + NADH + Acetyl-CoA + Decanoyl-CoA (n-C10:0CoA)  (peroxisome)
   Genes: EHHADH and HSD17B4 and ACAA1
   Evidence: PMID 10709653, 11296696, 11330072, 16766224

64. fatty acid beta oxidation(C12-->C10)x
   NAD+ + CoA + Dodecanoyl-CoA (n-C12:0CoA) + O2 + H2O -> H+ + NADH + Acetyl-CoA + Decanoyl-CoA (n-C10:0CoA) + Hydrogen peroxide  (peroxisome)
   Genes: ACOX1 and EHHADH and HSD17B4 and ACAA1
   Evidence: PMID 11411544
   Note: after this stage,the activated fatty acid is transported to mitochondria,carnitine helps in the export.

65. fatty acid beta oxidation(C14-->C12)x
   NAD+ + CoA + Tetradecanoyl-CoA (n-C14:0CoA) + O2 + H2O -> H+ + NADH + Acetyl-CoA + Dodecanoyl-CoA (n-C12:0CoA) + Hydrogen peroxide  (peroxisome)
   Genes: ACOX1 and EHHADH and HSD17B4 and ACAA1
   Evidence: PMID 11411544
   Note: the peroxosomal enzymes i.e acyl coA oxidases are specific for C6 or C4 acyl coA.

66. Beta oxidation of long chain fatty acid, EC 4.2.1.74
   4 NAD+ + 4 CoA + Palmitoyl-CoA (n-C16:0CoA) + 4 O2 + 4 H2O -> 4 H+ + 4 NADH + 4 Acetyl-CoA + Octanoyl-CoA (n-C8:0CoA) + 4 Hydrogen peroxide  (peroxisome)
   Genes: (ACOX1 and HSD17B4 and ACAA1) or (ACOX1 and ACAA1 and EHHADH) or (ACAA1 and ACOX1 and EHHADH) or (HSD17B4 and ACAA1 and ACOX1)
   Note: _4 rounds of beta ox - in peroxisome, no fad, 1ste set of beta-ox is by acyl-coa oxidase (passes electrons directly to o2 -> h2o2) c16:0 -> c8:0, 4 step FAO lumped for 2 rounds  also includes EC 1.1.1.35, 1.1.1.211, 1.3.3.6, 4.2.1.17, 4.2.1.74 NJ

67. peroxisomal acyl-CoA thioesterase, EC 3.1.2.2, 3.1.2.22
   Palmitoyl-CoA (n-C16:0CoA) + H2O -> H+ + CoA + palmitate  (peroxisome)
   Genes: (ACOT2) or (ACOT8) or (ACOT8) or (ACOT8)
   Evidence: PMID 10092594

68. Palmitoyl-CoA:L-carnitine O-palmitoyltransferase Fatty acid metabolism EC:2.3.1.21
   Palmitoyl-CoA (n-C16:0CoA) + L-Carnitine <-> CoA + L-palmitoylcarnitine  (peroxisome)
   Genes: (AI469183.1) or (ALDOA) or (ALDOB) or (ALDOC) or (BC005314.1) or (BF195998.1)
   Evidence: PMID 1735445, 1988962, 2355017, 6361812, 7892212

69. fatty acid beta oxidation(C16-->C14)x
   NAD+ + CoA + Palmitoyl-CoA (n-C16:0CoA) + O2 + H2O -> H+ + NADH + Acetyl-CoA + Tetradecanoyl-CoA (n-C14:0CoA) + Hydrogen peroxide  (peroxisome)
   Genes: ACOX1 and EHHADH and HSD17B4 and ACAA1
   Evidence: PMID 11411544, 7876265
   Note: sequential beta oxidation of palmitoyl coA upto the stage of either hexanoyl coA or butanoyl coA.

70. acetyl-CoA acyltransferase (tetracosanoyl-CoA), peroxisomal, EC 2.3.1.16
   CoA + 3-Oxohexacosyl-CoA -> Acetyl-CoA + tetracosanoyl-CoA (n-C24:0CoA)  (peroxisome)
   Genes: ACAA1
   Evidence: PMID 1679347

71. aldehyde dehydrogenase (pristanal, NAD)
   H2O + NAD+ + Pristanal c -> 2 H+ + NADH + pristanic acid  (cytosol)
   Genes: ALDH3A2
   Evidence: PMID 11591435, 8528251

72. fatty-acid--CoA ligase, EC 6.2.1.3
   ATP(4-) + CoA + pristanic acid -> AMP + Diphosphate + pristanoyl coa  (cytosol)
   Genes: SLC27A2
   Evidence: PMID 11591435
   Note: current models suggest COAL activity occurs on outer peroxisomal membrane NJ

73. carnitine O-acetyltransferase, endolasmic reticulum, EC 2.3.1.7
   acetyl-CoA(4-) + (R)-carnitine <-> CoA + O-acetylcarnitine  (endoplasmic reticulum)
   Genes: CRAT
   Evidence: PMID 11257506, 3759988

74. carnitine O-aceyltransferase, mitochondrial, EC 2.3.1.7
   CoA + O-acetylcarnitine <-> Acetyl-CoA + L-Carnitine  (mitochondrion)
   Genes: CRAT
   Evidence: PMID 3759988

75. Acetyl-Coa carboxylase, beta isoform, EC 6.4.1.2
   Acetyl-CoA + ATP(4-) + Bicarbonate -> H+ + ADP + malonyl-CoA(4-) + phosphate  (mitochondrion)
   Genes: ACACB
   Evidence: PMID 10677481
   Note: TDV (9/14/2004)

76. Malonyl-CoA Decarboxylase, mitochondrial, EC 4.1.1.9
   H+ + malonyl-CoA(4-) -> CO2 + Acetyl-CoA  (mitochondrion)
   Genes: MLYCD
   Evidence: PMID 12123667, 12955715
   Note: TDV (9/14/2004) added "m" to denote compartmentalization - NCD

77. Octanoyl-CoA:acetyl-CoA C-acyltransferase Fatty acid elongation in mitochondria / Fatty acid metabolism EC:2.3.1.16
   Acetyl-CoA + Octanoyl-CoA (n-C8:0CoA) <-> CoA + 3-Oxodecanoyl-CoA  (mitochondrion)
   Genes: (AI926493.1) or (ENPP1) or (ENPP3)
   Evidence: PMID 1121274, 1679347, 3194209, 6378901, 8241273

78. (S)-Hydroxydecanoyl-CoA:NAD+ oxidoreductase Fatty acid elongation in mitochondria / Fatty acid metabolism EC:1.1.1.35 EC:1.1.1.211
   NAD+ + (S)-Hydroxydecanoyl-CoA <-> H+ + NADH + 3-Oxodecanoyl-CoA  (mitochondrion)
   Genes: (AI924226.1) or (PANK1) or (PANK2) or (PANK3) or (PANK4) or (SLC2A3P1)
   Evidence: PMID 10231530, 10329704, 1550553, 1651711, 7150615, 8188243, 8687463, 9553139

79. Decanoyl-CoA:acetyl-CoA C-acyltransferase Fatty acid elongation in mitochondria / Fatty acid metabolism EC:2.3.1.16
   Acetyl-CoA + Decanoyl-CoA (n-C10:0CoA) <-> CoA + 3-Oxododecanoyl-CoA  (mitochondrion)
   Genes: (AI924226.1) or (PANK1) or (PANK2) or (PANK3) or (PANK4) or (SLC2A3P1)
   Evidence: PMID 1121274, 1679347, 3194209, 6378901, 8241273

80. (S)-3-Hydroxydodecanoyl-CoA:NAD+ oxidoreductase Fatty acid elongation in mitochondria / Fatty acid metabolism EC:1.1.1.35 EC:1.1.1.211
   NAD+ + (S)-3-Hydroxydodecanoyl-CoA <-> H+ + NADH + 3-Oxododecanoyl-CoA  (mitochondrion)
   Genes: PTS
   Evidence: PMID 10231530, 10329704, 1550553, 1651711, 7150615, 8188243, 8687463, 9553139

81. EC:2.3.1.16, EC 2.3.1.86
   CoA + 3-oxooleoyl-CoA <-> Acetyl-CoA + palmitoleyl-CoA(4-)  (mitochondrion)
   Genes: (ADH5) or (AI291895.1)

82. Palmitoyl-CoA:L-carnitine O-palmitoyltransferase Fatty acid metabolism EC:2.3.1.21
   L-Carnitine + palmitoleyl-CoA(4-) <-> CoA + palmitoleoyl-Carnitine  (mitochondrion)
   Evidence: PMID 1735445, 1988962, 2355017, 6361812, 7892212

83. RE2912, EC 6.2.1.3
   CoA + ATP(4-) + palmitoleate <-> AMP(2-) + Diphosphate + palmitoleyl-CoA(4-)  (mitochondrion)
   Genes: (ACSL4) or (ACSL3) or (ACSL1) or (ACSL5) or (ACSL6)
   Evidence: PMID 10479480, 9784915

84. RE2913, EC 1.3.99.3
   FAD + palmitoleyl-CoA(4-) <-> FADH2 + trans,cis-hexadeca-2,9-dienoyl-CoA  (mitochondrion)
   Genes: (ACADM) or (ACADL) or (ACADSB) or (ACOX1)
   Evidence: PMID 1047780, 11135616, 8973539

85. RE2919, EC 4.2.1.17
   H2O + trans,cis-hexadeca-2,9-dienoyl-CoA <-> (S)-3-hydroxypalmitoleoyl-CoA  (mitochondrion)
   Genes: (ECHS1) or (HADHA) or (EHHADH) or (HADHB)
   Evidence: PMID 10407780, 7923814, 9568246, 9920399

86. RE2908, EC 1.1.1.35
   NAD+ + (S)-3-hydroxypalmitoleoyl-CoA <-> H+ + NADH + 3-oxopalmitoleoyl-CoA  (mitochondrion)
   Genes: (HADHA) or (HSD17B4) or (EHHADH) or (HADH) or (HSD17B10) or (HADHB)
   Evidence: PMID 11427448, 7923814, 8319713, 9920399

87. RE2916, EC 2.3.1.16
   CoA + 3-oxopalmitoleoyl-CoA <-> Acetyl-CoA + cis-myrist-7-enoyl-CoA  (mitochondrion)
   Genes: (ACAA2) or (HADHB) or (HADHA)
   Evidence: PMID 7923814, 9568246, 9920399

88. RE2914, EC 1.3.99.3
   FAD + cis-myrist-7-enoyl-CoA <-> FADH2 + trans,cis-myristo-2,7-dienoyl-CoA  (mitochondrion)
   Genes: (ACADM) or (ACADL) or (ACADSB) or (ACOX1)
   Evidence: PMID 1047780, 11135616, 8973539

89. RE2920, EC 4.2.1.17
   H2O + trans,cis-myristo-2,7-dienoyl-CoA <-> cis-(3S)-hydroxytetradec-7-enoyl-CoA  (mitochondrion)
   Genes: (ECHS1) or (HADHA) or (EHHADH) or (HADHB)
   Evidence: PMID 10407780, 7923814, 9568246, 9920399

90. RE2909, EC 1.1.1.35
   NAD+ + cis-(3S)-hydroxytetradec-7-enoyl-CoA <-> H+ + NADH + 3-oxomyrist-7-enoyl-CoA  (mitochondrion)
   Genes: (HADHA) or (HSD17B4) or (EHHADH) or (HADH) or (HSD17B10) or (HADHB)
   Evidence: PMID 11427448, 7923814, 8319713, 9920399

91. RE2917, EC 2.3.1.16
   CoA + 3-oxomyrist-7-enoyl-CoA <-> Acetyl-CoA + cis-laur-5-enoyl-CoA  (mitochondrion)
   Genes: (ACAA2) or (HADHB) or (HADHA)
   Evidence: PMID 7923814, 9568246, 9920399

92. RE2915, EC 1.3.99.3
   FADH2 + trans,cis-dodeca-2,5-dienoyl-CoA <-> FAD + cis-laur-5-enoyl-CoA  (mitochondrion)
   Genes: (ACADM) or (ACADL) or (ACADSB) or (ACOX1)
   Evidence: PMID 1047780, 11135616, 8973539

93. RE1531, EC 2.3.1.16
   CoA + 3-oxolinoleoyl-CoA <-> Acetyl-CoA + cis,cis-palmito-7,10-dienoyl-CoA  (mitochondrion)
   Genes: (ACAA2) or (HADHB) or (HADHA)
   Evidence: PMID 10407780, 7923814, 9568246, 9920399

94. RE1517, EC 1.3.99.13
   FAD + cis,cis-palmito-7,10-dienoyl-CoA <-> FADH2 + trans,cis,cis-2,7,10-hexadecatrienoyl-CoA  (mitochondrion)
   Genes: (ACADL) or (ACOX1)
   Evidence: PMID 10407780, 11356167, 8973539

95. RE1522, EC 4.2.1.17
   H2O + trans,cis,cis-2,7,10-hexadecatrienoyl-CoA <-> (3S)-3-hydroxy-cis,cis-palmito-7,10-dienoyl-CoA  (mitochondrion)
   Genes: (ECHS1) or (HADHA) or (EHHADH) or (HADHB)
   Evidence: PMID 10407780, 7775433, 7923814, 9568246, 9920399

96. RE1525, EC 1.1.1.35
   NAD+ + (3S)-3-hydroxy-cis,cis-palmito-7,10-dienoyl-CoA <-> H+ + NADH + 3-oxo-cis,cis-7,10-hexadecadienoyl-CoA  (mitochondrion)
   Genes: (HSD17B4) or (EHHADH) or (HADH) or (HSD17B10)
   Evidence: PMID 10407780, 7775433

97. RE1532, EC 2.3.1.16
   CoA + 3-oxo-cis,cis-7,10-hexadecadienoyl-CoA <-> Acetyl-CoA + cis,cis-myristo-5,8-dienoyl-CoA  (mitochondrion)
   Genes: (ACAA2) or (HADHB) or (HADHA)
   Evidence: PMID 10407780, 7775433, 7923814, 9568246, 9920399

98. RE1518, EC 1.3.99.13
   FAD + cis,cis-myristo-5,8-dienoyl-CoA <-> FADH2 + trans-2-cis,cis-5,8-tetradecatrienoyl-CoA  (mitochondrion)
   Genes: (ACADL) or (ACOX1)
   Evidence: PMID 10407780, 11356167, 8973539

99. RE1521, EC 4.2.1.17
   H2O + trans-2-cis,cis-5,8-tetradecatrienoyl-CoA <-> 3(S)-hydroxy-5Z,8Z-tetradecadienoyl-CoA  (mitochondrion)
   Genes: (ECHS1) or (HADHA) or (EHHADH) or (HADHB)
   Evidence: PMID 10407780, 7923814, 9568246, 9920399

100. RE1526, EC 1.1.1.35
   NAD+ + 3(S)-hydroxy-5Z,8Z-tetradecadienoyl-CoA <-> H+ + NADH + 3-oxo-cis,cis-5,8-tetradecadienoyl-CoA  (mitochondrion)
   Genes: (HSD17B4) or (EHHADH) or (HADH) or (HSD17B10)
   Evidence: PMID 11451959

101. RE1533, EC 2.3.1.16
   CoA + 3-oxo-cis,cis-5,8-tetradecadienoyl-CoA <-> Acetyl-CoA + cis,cis-3,6-Dodecadienoyl-CoA  (mitochondrion)
   Genes: (ACAA2) or (HADHB) or (HADHA)
   Evidence: PMID 10407780, 7923814, 9568246, 9920399

102. RE1573, EC 5.3.3.8
   cis,cis-3,6-Dodecadienoyl-CoA <-> trans,cis-Lauro-2,6-dienoyl-CoA  (mitochondrion)
   Genes: (ECI1) or (ECI2) or (EHHADH)
   Evidence: PMID 10407780

103. RE1520, EC 4.2.1.17
   H2O + trans,cis-Lauro-2,6-dienoyl-CoA <-> (3S)-3-hydroxydodec-cis-6-enoyl-CoA  (mitochondrion)
   Genes: (ECHS1) or (HADHA) or (EHHADH) or (HADHB)
   Evidence: PMID 10407780, 7923814, 9568246, 9920399

104. RE1527, EC 1.1.1.35
   NAD+ + (3S)-3-hydroxydodec-cis-6-enoyl-CoA <-> H+ + NADH + 3-oxolaur-6-cis-enoyl-CoA  (mitochondrion)
   Genes: (HSD17B4) or (EHHADH) or (HADH) or (HSD17B10)
   Evidence: PMID 11451959

105. RE1534, EC 2.3.1.16
   CoA + 3-oxolaur-6-cis-enoyl-CoA <-> Acetyl-CoA + cis-deca-4-enoyl-CoA  (mitochondrion)
   Genes: (ACAA2) or (HADHB) or (HADHA)
   Evidence: PMID 10407780, 7923814, 9568246, 9920399

106. RE1519, EC 1.3.99.13
   FAD + cis-deca-4-enoyl-CoA <-> FADH2 + trans,cis-deca-2,4-dienoyl-CoA  (mitochondrion)
   Genes: (ACADL) or (ACOX1)
   Evidence: PMID 10407780, 11356167, 8973539

107. RE3627, EC 1.1.1.35
   H+ + NADPH + trans,cis-deca-2,4-dienoyl-CoA <-> NADP+ + trans-3-decenoyl-CoA  (mitochondrion)
   Genes: (HSD17B4) or (EHHADH) or (HADH) or (HSD17B10)
   Evidence: PMID 11356164, 7775433

108. RE3628, EC 5.3.3.8
   trans-Dec-2-enoyl-CoA <-> trans-3-decenoyl-CoA  (mitochondrion)
   Genes: (ECI1) or (ECI2) or (EHHADH)
   Evidence: PMID 11356164, 7775433

109. RE3626, EC 1.3.3.6
   O2 + cis-deca-4-enoyl-CoA -> Hydrogen peroxide + trans,cis-deca-2,4-dienoyl-CoA  (mitochondrion)
   Genes: ACOX1
   Evidence: PMID 11356164, 7775433

110. RE3006, EC 2.3.1.16
   CoA + 3-oxo-cis-8-tetradecenoyl-CoA <-> Acetyl-CoA + cis-6-dodecenoyl-CoA  (mitochondrion)
   Genes: (ACAA2) or (HADHB) or (HADHA)
   Evidence: PMID 10407780, 7775433

111. RE3624, EC 1.3.3.6
   O2 + cis-6-dodecenoyl-CoA -> Hydrogen peroxide + trans,cis-Lauro-2,6-dienoyl-CoA  (mitochondrion)
   Genes: ACOX1
   Evidence: PMID 11356164, 7775433

112. RE3189, EC 2.3.1.16
   CoA + 3-oxo-4(R),8-dimethyl-nonanoyl-CoA <-> Acetyl-CoA + 2(R),6-dimethyl-heptanoyl-CoA  (mitochondrion)
   Genes: (ACAA2) or (HADHB) or (HADHA)
   Evidence: PMID 10407780, 9469587, 9819701

113. RE3195, EC 5.1.99.4
   2(S),6-dimethyl-heptanoyl-CoA <-> 2(R),6-dimethyl-heptanoyl-CoA  (mitochondrion)
   Genes: AMACR
   Evidence: PMID 10407780, 9469587, 9819701

114. RE3191, EC 2.3.1.16
   CoA + 3-oxo-4-methyl-pentanoyl-CoA <-> Acetyl-CoA + isobutyryl-CoA(4-)  (mitochondrion)
   Genes: (ACAA2) or (HADHB) or (HADHA)
   Evidence: PMID 10407780, 9469587, 9819701

115. RE3383, EC 2.3.1.16
   CoA + 3-oxo-10(R)-hydroxy-octadeca-6E,8E,12Z-trienoate <-> Acetyl-CoA + 8(R)-hydroxy-hexadeca-4E,6E,10Z-trienoate  (mitochondrion)
   Genes: (ACAA2) or (HADHB) or (HADHA)
   Evidence: PMID 11356170

116. RE3385, EC 1.3.3.6
   O2 + 8(R)-hydroxy-hexadeca-4E,6E,10Z-trienoate -> Hydrogen peroxide + 8(R)-hydroxy-hexadeca-2E,4E,6E,10Z-tetraenoate  (mitochondrion)
   Genes: ACOX1
   Evidence: PMID 11356170

117. RE3391, EC 1.3.1.34
   H+ + NADPH + 8(R)-hydroxy-hexadeca-2E,4E,6E,10Z-tetraenoate <-> NADP+ + 8(R)-hydroxy-hexadeca-2E,6E,10Z-trienoate  (mitochondrion)
   Genes: DECR1
   Evidence: PMID 11356170

118. RE3386, EC 4.2.1.17
   H2O + 8(R)-hydroxy-hexadeca-2E,6E,10Z-trienoate <-> 3(S),8(R)-dihydroxy-6E,10Z-hexadecadienoate  (mitochondrion)
   Genes: (ECHS1) or (HADHA) or (EHHADH) or (HADHB)
   Evidence: PMID 11356170

119. RE3387, EC 1.1.1.35
   NAD+ + 3(S),8(R)-dihydroxy-6E,10Z-hexadecadienoate <-> H+ + NADH + 3-oxo-8(R)-hydroxy-hexadeca-6E,10Z-dienoate  (mitochondrion)
   Genes: (HSD17B4) or (EHHADH) or (HADH) or (HSD17B10)
   Evidence: PMID 11356170

120. RE3384, EC 2.3.1.16
   CoA + 3-oxo-8(R)-hydroxy-hexadeca-6E,10Z-dienoate <-> Acetyl-CoA + 6(R)-hydroxy-tetradeca-4E,8Z-dienoate  (mitochondrion)
   Genes: (ACAA2) or (HADHB) or (HADHA)
   Evidence: PMID 11356170

121. RE3389, EC 1.3.3.6
   O2 + 6(R)-hydroxy-tetradeca-4E,8Z-dienoate -> Hydrogen peroxide + 6(R)-hydroxy-tetradeca-2E,4E,8Z-trienoate  (mitochondrion)
   Genes: ACOX1
   Evidence: PMID 11356170

122. RE3392, EC 1.3.1.34
   H+ + NADPH + 6(R)-hydroxy-tetradeca-2E,4E,8Z-trienoate <-> NADP+ + 6(R)-hydroxy-tetradeca-2E,8Z-dienoate  (mitochondrion)
   Genes: DECR1
   Evidence: PMID 11356170

123. RE3390, EC 4.2.1.17
   H2O + 6(R)-hydroxy-tetradeca-2E,8Z-dienoate <-> 3(S),6(R)-dihydroxy-tetradec-8Z-enoate  (mitochondrion)
   Genes: (ECHS1) or (HADHA) or (EHHADH) or (HADHB)
   Evidence: PMID 11356170

124. RE3393, EC 1.1.1.35
   NAD+ + 3(S),6(R)-dihydroxy-tetradec-8Z-enoate <-> H+ + NADH + 3-oxo-6(R)-hydroxy-tetradec-8-cis-enoate  (mitochondrion)
   Genes: (HSD17B4) or (EHHADH) or (HADH) or (HSD17B10)
   Evidence: PMID 11356170

125. RE3388, EC 2.3.1.16
   CoA + 3-oxo-6(R)-hydroxy-tetradec-8-cis-enoate <-> Acetyl-CoA + 4(R)-hydroxy-dodec-6Z-enoate  (mitochondrion)
   Genes: (ACAA2) or (HADHB) or (HADHA)
   Evidence: PMID 11356170

126. RE3394, EC 2.3.1.16
   CoA + 3-oxo-8(S)-hydroxy-hexadeca-6E,10Z-dienoate <-> Acetyl-CoA + 6(S)-hydroxy-tetradeca-4E,8Z-dienoate  (mitochondrion)
   Genes: (ACAA2) or (HADHB) or (HADHA)
   Evidence: PMID 11356170

127. RE3395, EC 1.3.3.6
   O2 + 6(S)-hydroxy-tetradeca-4E,8Z-dienoate -> Hydrogen peroxide + 6(S)-hydroxy-tetradeca-2E,4E,8Z-trienoate  (mitochondrion)
   Genes: ACOX1
   Evidence: PMID 11356170

128. RE3404, EC 1.3.1.34
   H+ + NADPH + 6(S)-hydroxy-tetradeca-2E,4E,8Z-trienoate <-> NADP+ + 6(S)-hydroxy-tetradeca-2E,8Z-dienoate  (mitochondrion)
   Genes: DECR1
   Evidence: PMID 11356170

129. RE3401, EC 4.2.1.17
   H2O + 6(S)-hydroxy-tetradeca-2E,8Z-dienoate <-> 3(S),6(S)-dihydroxy-tetradec-8Z-enoate  (mitochondrion)
   Genes: (ECHS1) or (HADHA) or (EHHADH) or (HADHB)
   Evidence: PMID 11356170

130. RE3402, EC 1.1.1.35
   NAD+ + 3(S),6(S)-dihydroxy-tetradec-8Z-enoate <-> H+ + NADH + 3-oxo-6(S)-hydroxy-tetradec-8Z-enoate  (mitochondrion)
   Genes: (HSD17B4) or (EHHADH) or (HADH) or (HSD17B10)
   Evidence: PMID 11356170

131. RE3400, EC 2.3.1.16
   CoA + 3-oxo-6(S)-hydroxy-tetradec-8Z-enoate <-> Acetyl-CoA + 4(S)-hydroxy-dodec-6Z-enoate  (mitochondrion)
   Genes: (ACAA2) or (HADHB) or (HADHA)
   Evidence: PMID 11356170

132. RE3396, EC 2.3.1.16
   CoA + 3-oxo-10(S)-hydroxy-octadeca-6E,8E,12Z-trienoate <-> Acetyl-CoA + 8(S)-hydroxy-hexadeca-4E,6E-10Z-trienoate  (mitochondrion)
   Genes: (ACAA2) or (HADHB) or (HADHA)
   Evidence: PMID 11356170

133. RE3397, EC 1.3.3.6
   O2 + 8(S)-hydroxy-hexadeca-4E,6E-10Z-trienoate -> Hydrogen peroxide + 8(S)-hydroxy-hexadeca-2E,4E,6E,10Z-tetraenoate  (mitochondrion)
   Genes: ACOX1
   Evidence: PMID 11356170

134. RE3403, EC 1.3.1.34
   H+ + NADPH + 8(S)-hydroxy-hexadeca-2E,4E,6E,10Z-tetraenoate <-> NADP+ + 8(S)-hydroxy-hexadeca-2E,6E,10Z-trienoate  (mitochondrion)
   Genes: DECR1
   Evidence: PMID 11356170

135. RE3398, EC 4.2.1.17
   H2O + 8(S)-hydroxy-hexadeca-2E,6E,10Z-trienoate <-> 3(S),8(S)-dihydroxy-6E,10Z-hexadecadienoate  (mitochondrion)
   Genes: (ECHS1) or (HADHA) or (EHHADH) or (HADHB)
   Evidence: PMID 11356170

136. RE3399, EC 1.1.1.35
   NAD+ + 3(S),8(S)-dihydroxy-6E,10Z-hexadecadienoate <-> H+ + NADH + 3-oxo-8(S)-hydroxy-hexadeca-6E,10Z-dienoate  (mitochondrion)
   Genes: (HSD17B4) or (EHHADH) or (HADH) or (HSD17B10)
   Evidence: PMID 11356170

137. RE2999, EC 5.3.3.8
   trans-2-cis,cis-5,8-tetradecatrienoyl-CoA <-> (3E,5Z,8Z)-tetradecatrienoyl-CoA  (mitochondrion)
   Genes: (ECI1) or (ECI2) or (EHHADH)
   Evidence: PMID 10407780, 7775433

138. RE3000
   (3E,5Z,8Z)-tetradecatrienoyl-CoA <-> trans-2-cis,cis-4,8-tetradecatrienoyl-CoA  (mitochondrion)
   Genes: ECH1
   Evidence: PMID 10407780, 7775433

139. RE3001, EC 1.3.1.34
   H+ + NADPH + trans-2-cis,cis-4,8-tetradecatrienoyl-CoA <-> NADP+ + trans-3-cis-8-tetradecadienoyl-CoA  (mitochondrion)
   Genes: DECR1
   Evidence: PMID 10407780, 7775433

140. RE3003, EC 5.3.3.8
   trans-2-cis-8-tetradecadienoyl-CoA <-> trans-3-cis-8-tetradecadienoyl-CoA  (mitochondrion)
   Genes: (ECI1) or (ECI2) or (EHHADH)
   Evidence: PMID 10407780, 7775433

141. RE2998, EC 1.3.3.6
   O2 + cis,cis-myristo-5,8-dienoyl-CoA -> Hydrogen peroxide + trans-2-cis,cis-5,8-tetradecatrienoyl-CoA  (mitochondrion)
   Genes: ACOX1
   Evidence: PMID 10407780, 7775433

142. RE2992, EC 5.3.3.8
   3Z,7Z,10Z-hexadecatrienoyl-CoA <-> trans,cis,cis-2,7,10-hexadecatrienoyl-CoA  (mitochondrion)
   Genes: (ECI1) or (ECI2) or (EHHADH)
   Evidence: PMID 10407780, 7775433

143. RE1514, EC 6.2.1.3
   CoA + ATP(4-) + linoleate <-> AMP(2-) + Diphosphate + linoleic coenzyme A  (mitochondrion)
   Genes: (ACSL4) or (ACSL3) or (ACSL1) or (ACSL5) or (ACSL6)
   Evidence: PMID 10479480, 10675551, 11707336, 9784915
   Note: IT - fixed proton

144. Beta oxidation of fatty acid, EC 4.2.1.74
   5 H2O + 5 CoA + 5 NAD+ + 3 FAD + linoleic coenzyme A -> 5 H+ + 5 NADH + 5 Acetyl-CoA + 3 FADH2 + Octanoyl-CoA (n-C8:0CoA)  (mitochondrion)
   Genes: (ACADM) or (ACADS)
   Note: c18:2,n-6 -> c8:0 - 5 rounds of beta ox, lose 2 degrees of unsat - only 3 fad oxidized 4 step FAO lumped also includes EC 1.1.1.35, 1.1.1.211, 1.3.3.6, 4.2.1.17, 4.2.1.74 NJ

145. Beta oxidation of med/long chain fatty acid, EC 1.3.99.3
   3 H2O + 3 CoA + 3 NAD+ + 3 FAD + Octanoyl-CoA (n-C8:0CoA) -> 3 H+ + 3 NADH + 4 Acetyl-CoA + 3 FADH2  (mitochondrion)
   Genes: (ACADS) or (ACADM)
   Evidence: PMID 2565344, 3035565
   Note: TDV (9/7/2004) Other enzymes: 1.3.3.6, 4.2.1.74, 4.2.1.17, 1.1.1.35, 1.1.1.211

146. trans-Oct-2-enoyl-CoA reductase Fatty acid elongation in mitochondria EC:1.3.1.38
   NADP+ + Octanoyl-CoA (n-C8:0CoA) <-> H+ + NADPH + (2E)-Octenoyl-CoA  (mitochondrion)
   Genes: COASY
   Evidence: PMID 12654921

147. (S)-Hydroxyoctanoyl-CoA hydro-lyase Fatty acid elongation in mitochondria / Fatty acid metabolism EC:4.2.1.17
   H2O + (2E)-Octenoyl-CoA -> (S)-Hydroxyoctanoyl-CoA  (mitochondrion)
   Evidence: PMID 8012501, 8188243

148. (S)-Hydroxyoctanoyl-CoA:NAD+ oxidoreductase Fatty acid elongation in mitochondria / Fatty acid metabolism EC:1.1.1.211
   NAD+ + (S)-Hydroxyoctanoyl-CoA -> H+ + NADH + 3-Oxooctanoyl-CoA  (mitochondrion)
   Genes: ACADM
   Evidence: PMID 10231530, 10329704, 1550553, 1651711, 7150615, 8188243, 8687463, 9553139

149. Hexanoyl-CoA:acetyl-CoA C-acyltransferase Fatty acid elongation in mitochondria / Fatty acid metabolism EC:2.3.1.16
   CoA + 3-Oxooctanoyl-CoA -> Acetyl-CoA + Hexanoyl-CoA  (mitochondrion)
   Evidence: PMID 1121274, 1679347, 3194209, 6378901, 8241273

150. trans-Hex-2-enoyl-CoA reductase Fatty acid elongation in mitochondria EC:1.3.1.38
   H+ + NADPH + (2E)-Hexenoyl-CoA <-> NADP+ + Hexanoyl-CoA  (mitochondrion)
   Genes: (EHHADH) or (HADH) or (HSD17B10) or (HSD17B4)
   Evidence: PMID 12654921

151. EC:1.3.3.6
   ubiquinone-10 + Hexanoyl-CoA -> Ubiquinol-10 + (2E)-Hexenoyl-CoA  (mitochondrion)
   Evidence: PMID 17603022, 1774065, 3597357, 6240978, 7876265

152. (S)-Hydroxyhexanoyl-CoA hydro-lyase Fatty acid elongation in mitochondria / Fatty acid metabolism EC:4.2.1.17
   H2O + (2E)-Hexenoyl-CoA -> (S)-Hydroxyhexanoyl-CoA  (mitochondrion)
   Evidence: PMID 8012501, 8188243

153. (S)-Hydroxyhexanoyl-CoA:NAD+ oxidoreductase Fatty acid elongation in mitochondria / Fatty acid metabolism EC:1.1.1.211 EC:1.1.1.35
   NAD+ + (S)-Hydroxyhexanoyl-CoA -> H+ + NADH + 3-Oxohexanoyl-CoA  (mitochondrion)
   Genes: ALDH4A1
   Evidence: PMID 10231530, 10329704, 1550553, 1651711, 7150615, 8188243, 8687463, 9553139

154. Acetyl-CoA:acetyl-CoA C-acetyltransferase Fatty acid elongation in mitochondria / Fatty acid metabolism EC:2.3.1.16
   CoA + 3-Oxohexanoyl-CoA -> Acetyl-CoA + Butanoyl-CoA  (mitochondrion)
   Genes: SLC25A1
   Evidence: PMID 10806397, 1121274, 1679347, 1735445, 1979337, 2048733, 3194209, 6378901, 8241273

Subsystem: Fatty acid oxidation